Nitrogen metabolism in Tepidanaerobacter acetatoxydans (strain DSM 21804 / JCM 16047 / Re1)
Subsystem of Path2Models BMID000000140521, a genome-scale metabolic model of Tepidanaerobacter acetatoxydans (strain DSM 21804 / JCM 16047 / Re1). It holds 9 reactions and 5 genes.
The model assigns no subsystems; reactions are grouped by the KEGG pathway of their KEGG reaction, so a group may be only a fragment of its pathway. Arrows are two-way because the pipeline did not curate directions.

1. Nitrite reductase (NAD(P)H), EC 1.7.1.4
   5 H(+) + nitrite + 3 NADPH ⇌ NH4(+) + 2 H2O + 3 NADP(+)  (intracellular)
   Genes: TepRe1_0355

2. L-Glutamate:NADP+ oxidoreductase (transaminating), EC 1.4.1.13
   H(+) + 2-oxoglutarate + L-glutamine zwitterion + NADPH ⇌ NADP(+) + 2 L-glutamate  (intracellular)
   Genes: TepRe1_0372 or TepRe1_1304 or TepRe1_1330

3. L-glutamate:NAD+ oxidoreductase (transaminating), EC 1.4.1.14
   H(+) + NADH(2-) + 2-oxoglutarate + L-glutamine zwitterion ⇌ NAD(+) + 2 L-glutamate  (intracellular)
   Genes: TepRe1_0372 or TepRe1_1304 or TepRe1_1330

4. L-glutamate:NAD+ oxidoreductase (deaminating), EC 1.4.1.2, 1.4.1.3, 1.4.1.4
   H2O + NAD(+) + L-glutamate ⇌ H(+) + NADH(2-) + NH4(+) + 2-oxoglutarate  (intracellular)
   Genes: TepRe1_1304 or TepRe1_0372 or TepRe1_1330

5. L-Glutamate:NADP+ oxidoreductase (deaminating), EC 1.4.1.13, 1.4.1.2, 1.4.1.3, 1.4.1.4
   H2O + NADP(+) + L-glutamate ⇌ H(+) + NH4(+) + 2-oxoglutarate + NADPH  (intracellular)
   Genes: TepRe1_0372 or TepRe1_1304 or TepRe1_1330

6. NIRBD-RXN.c, EC 1.6.6.-, 1.7.1.4
   5 H(+) + 3 NADH(2-) + nitrite ⇌ NH4(+) + 2 H2O + 3 NAD(+)  (intracellular)
   Genes: TepRe1_0355

7. L-Glutamate:ammonia ligase (ADP-forming), EC 6.3.1.2
   H(+) + L-glutamine zwitterion + ADP + phosphate ⇌ NH4(+) + ATP + L-glutamate  (intracellular)
   Genes: TepRe1_2495

8. Ammonia:ferredoxin oxidoreductase, EC 1.7.7.1
   7 H(+) + nitrite + 6 reduced ferredoxin ⇌ NH4(+) + 6 oxidized ferredoxin + 2 H2O  (intracellular)
   Genes: TepRe1_0355

9. ammonia:ferricytochrome-c oxidoreductase, EC 1.7.2.2
   6 H(+) + nitrite + 6 ferrocytochrome c ⇌ NH4(+) + 2 H2O + 6 ferricytochrome c  (intracellular)
   Genes: TepRe1_0355